# Cardiolipin Biosynthesis CL(10:0/11:0/17:0/i-17:0) (SMP0176052, PW177744)

Organism: Homo sapiens
Category: Metabolic

## Summary
Cardiolipin (CL) is an important component of the inner mitochondrial membrane where it constitutes about 20% of the total lipid composition. It is essential for the optimal function of numerous enzymes that are involved in mitochondrial energy metabolism (Wikipedia). Cardiolipin biosynthesis occurs mainly in the mitochondria, but there also exists an alternative synthesis route for CDP-diacylglycerol that takes place in the endoplasmic reticulum. This second route may supplement this pathway. All membrane-localized enzymes are coloured dark green in the image. First, dihydroxyacetone phosphate (or glycerone phosphate) from glycolysis is used by the cytosolic enzyme glycerol-3-phosphate dehydrogenase [NAD(+)] to synthesize sn-glycerol 3-phosphate. Second, the mitochondrial outer membrane enzyme glycerol-3-phosphate acyltransferase esterifies an acyl-group to the sn-1 position of sn-glycerol 3-phosphate to form 1-acyl-sn-glycerol 3-phosphate (lysophosphatidic acid or LPA). Third, the enzyme 1-acyl-sn-glycerol-3-phosphate acyltransferase converts LPA into phosphatidic acid (PA or 1,2-diacyl-sn-glycerol 3-phosphate) by esterifying an acyl-group to the sn-2 position of the glycerol backbone. PA is then transferred to the inner mitochondrial membrane to continue cardiolipin synthesis. Fourth, magnesium-dependent phosphatidate cytidylyltransferase catalyzes the conversion of PA into CDP-diacylglycerol. Fifth, CDP-diacylglycerol--glycerol-3-phosphate 3-phosphatidyltransferase synthesizes phosphatidylglycerophosphate (PGP). Sixth, phosphatidylglycerophosphatase and protein-tyrosine phosphatase dephosphorylates PGP to form phosphatidylglycerol (PG). Last, cardiolipin synthase catalyzes the synthesis of cardiolipin by transferring a phosphatidyl group from a second CDP-diacylglycerol to PG. It requires a divalent metal cation cofactor.

## References
PMID 16678169, PMID 21173190, PMID 22409430, PMID 18238778, PMID 16460752, PMID 24549054, PMID 7772607, PMID 14702039, PMID 17974005